Citric Acid Cycle in Anaerostipes caccae DSM 14662
Subsystem of EMBL GEMs Anaerostipes caccae DSM 14662, a genome-scale metabolic model of Anaerostipes caccae DSM 14662. It holds 8 reactions and 7 genes.
The model file names no subsystems; reactions are grouped by the subsystem or pathway that their identifiers have in BiGG, VMH, KEGG or MetaCyc, so a group may be only a fragment of its pathway.

- Fumarate + H2O <-> L-Malate in the cytosol. Fumarase (EC 4.2.1.2), encoded by LCQ53_RS07295 [WP_006565394_1] and WP_006565395.1.
- L-Malate + Nicotinamide adenine dinucleotide <-> H+ + Nicotinamide adenine dinucleotide - reduced + Oxaloacetate in the cytosol. Malate dehydrogenase (EC 1.1.1.37), encoded by WP_006567720.1.
- Acetyl-CoA + H2O + Oxaloacetate -> Citrate + Coenzyme A + H+ in the cytosol. Citrate synthase (EC 2.3.3.3), encoded by WP_006566591.1.
- Citrate <-> Isocitrate in the cytosol. Aconitase (EC 4.2.1.3), encoded by WP_006566687.1.
- Cis-Aconitate + H2O <-> Isocitrate in the cytosol. Aconitase (half-reaction B, Isocitrate hydro-lyase) (EC 4.2.1.3), encoded by WP_006566687.1.
- Isocitrate + Nicotinamide adenine dinucleotide phosphate <-> 2-Oxoglutarate + CO2 + Nicotinamide adenine dinucleotide phosphate - reduced in the cytosol. Isocitrate dehydrogenase (NADP) (EC 1.1.1.42), encoded by WP_006565662.1.
- 2-Oxoglutarate + H+ -> CO2 + Succinic semialdehyde in the cytosol. 2 oxoglutarate decarboxylase (EC 4.1.1.71), encoded by WP_006565710.1.
- Citrate <-> Cis-Aconitate + H2O in the cytosol. Aconitase (half-reaction A, Citrate hydro-lyase) (EC 4.2.1.3), encoded by WP_006566687.1.

Genes: WP_006566687.1, WP_006566591.1, LCQ53_RS07295, WP_006565395.1, WP_006565662.1, WP_006567720.1, WP_006565710.1